N-acetyl-D-galactosamine degradation in an organism or community that the file does not name
Subsystem of SGB_006 (petemeng/metagenomics-best-practices), a genome-scale metabolic model of an organism or community that the file does not name. It holds 3 reactions and 1 gene.

- H2O + N-Acetyl-D-glucosamine 6-phosphate -> Acetate + D-Glucosamine phosphate in the cytosol. N-Acetyl-D-glucosamine-6-phosphate amidohydrolase (EC 3.5.1.25), encoded by SGB_006__k141_23748_2. KEGG R02059; MetaNetX MNXR95528.
- H2O + N-Acetyl-D-galactosamine 6-phosphate <-> Acetate + D-Galactosamine 6-phosphate in the cytosol. N-Acetyl-D-galactosamine 6-phosphate amidohydrolase (EC 3.5.1.25), encoded by SGB_006__k141_23748_2. KEGG R05168; MetaNetX MNXR109369.
- H2O + D-Galactosamine 6-phosphate -> H+ + NH3 + D-Tagatose 6-phosphate in the cytosol. rxn11877 (EC 5.3.1.-), encoded by SGB_006__k141_23748_2. KEGG R08365; MetaNetX MNXR99931.